One subsystem of SRR9275238.asm1 (Gibbons-Lab/2021_microbiome_course_data), a genome-scale metabolic model of an organism or community that the file does not name: 4 reactions and 1 gene.
The model file names no subsystems; reactions are grouped by the subsystem or pathway that their identifiers have in BiGG, VMH, KEGG or MetaCyc, so a group may be only a fragment of its pathway.

1. Hydrolysis of galactomannan
   Galactomannan(n=4 repeat units mannose, alpha-1,4 man) + 3 H2O → D-Galactose + 3 D-Mannose  (cytosol)
   Genes: k141_55_43

2. Hydrolysis of galactomannan
   Galactomannan(n=6 repeat units mannose, alpha-1,4 man) + 5 H2O → 2 D-Galactose + 4 D-Mannose  (cytosol)
   Genes: k141_55_43

3. Mannase
   H2O + Mannotriose (beta-1,4) → D-Mannose + Mannobiose (beta-1,4)  (cytosol)

4. Mannase
   H2O + Mannobiose (beta-1,4) → 2 D-Mannose  (cytosol)

Subsystem: Mannan Metabolism